Valine, leucine and isoleucine degradation in Gardnerella vaginalis
Subsystem of 2702.97 (emmamglass/Gardnerella_Pangenome), a genome-scale metabolic model of Gardnerella vaginalis. It holds 4 reactions and 3 genes.
The model file names no subsystems; reactions are grouped by the subsystem or pathway that their identifiers have in BiGG, VMH, KEGG or MetaCyc, so a group may be only a fragment of its pathway.
Gene identifiers with a prefix, such as gvg:HMPREF0421_21230, appear to be sequence matches in KEGG and can belong to other species.

- ATP + Propionyl-CoA + H2CO3 → D-methylmalonyl-CoA + ADP + Phosphate + H+ in the cytosol. Propionyl-Coa Carboxylase (EC 6.4.1.3), encoded by gvg:HMPREF0421_21230 or gvh:HMPREF9231_0304.
- 2-Oxoglutarate + L-Valine ⇌ L-Glutamate + 3-Methyl-2-oxobutanoate in the cytosol. Valine Transaminase (EC 2.6.1.42, 2.6.1.6), encoded by gvg:HMPREF0421_20722.
- L-Isoleucine + 2-Oxoglutarate ⇌ 3MOP + L-Glutamate in the cytosol. Isoleucine Transaminase (EC 2.6.1.42), encoded by gvg:HMPREF0421_20722.
- L-Leucine + 2-Oxoglutarate ⇌ 4MOP + L-Glutamate in the cytosol. BRANCHED-CHAINAMINOTRANSFERLEU-RXN (EC 2.6.1.42, 2.6.1.6, 2.6.1.67), encoded by gvg:HMPREF0421_20722.